GCF_002902945.1 (allons42/eBiota): Transport, Outer Membrane Porin (part 2 of 2)
Organism: an organism or community that the file does not name
219 reactions and 7 genes.
The model file names no subsystems; reactions are grouped by the subsystem or pathway that their identifiers have in BiGG, VMH, KEGG or MetaCyc, so a group may be only a fragment of its pathway.

109. L-glutamine transport via diffusion (extracellular to periplasm) (GLNtex)
   L-Glutamine [extracellular space] ⇌ L-Glutamine [periplasm]
   Genes: WP_082670624.1

110. L-glutamate transport via diffusion (extracellular to periplasm) (GLUtex)
   L-Glutamate [extracellular space] ⇌ L-Glutamate [periplasm]
   Genes: WP_060604011.1 or WP_082670624.1

111. Glyceraldehyde transport via diffusion (extracellular to periplasm) (GLYALDtex)
   D-Glyceraldehyde [extracellular space] ⇌ D-Glyceraldehyde [periplasm]
   Genes: WP_082670624.1

112. Glycine betaine transport via diffusion (extracellular to periplasm) (GLYBtex)
   Glycine betaine [extracellular space] ⇌ Glycine betaine [periplasm]
   Genes: WP_082670624.1

113. Glycerol-2-phosphate transport via diffusion (extracellular to periplasm) (GLYC2Ptex)
   Glycerol 2-phosphate [extracellular space] ⇌ Glycerol 2-phosphate [periplasm]
   Genes: WP_082670624.1

114. Glycerol-3-phosphate transport via diffusion (extracellular to periplasm) (GLYC3Ptex)
   Glycerol 3-phosphate [extracellular space] ⇌ Glycerol 3-phosphate [periplasm]
   Genes: WP_082670624.1

115. D-glycerate transport via diffusion (extracellular to periplasm) (GLYCAtex)
   (R)-Glycerate [extracellular space] ⇌ (R)-Glycerate [periplasm]
   Genes: WP_082670624.1

116. Glycolate transport via diffusion (extracellular to periplasm) (GLYCLTtex)
   Glycolate [extracellular space] ⇌ Glycolate [periplasm]
   Genes: WP_082670624.1

117. Glycerol transport via diffusion (extracellular to periplasm) (GLYCtex)
   Glycerol [extracellular space] ⇌ Glycerol [periplasm]
   Genes: WP_054932630.1 or WP_060610217.1 or WP_082670624.1

118. Glycine transport via diffusion (extracellular to periplasm) (GLYtex)
   Glycine [extracellular space] ⇌ Glycine [periplasm]
   Genes: WP_060604011.1 or WP_082670624.1

119. Guanosine transport via diffusion (extracellular to periplasm) (GSNtex)
   Guanosine [extracellular space] ⇌ Guanosine [periplasm]
   Genes: WP_082670624.1

120. Glutathione transport via diffusion (extracellular to periplasm) (GTHRDtex)
   Reduced glutathione [extracellular space] ⇌ Reduced glutathione [periplasm]
   Genes: WP_082670624.1

121. Hydrogen peroxide transport via diffusion (external) (H2O2tex)
   Hydrogen peroxide [extracellular space] ⇌ Hydrogen peroxide [periplasm]
   Genes: WP_082670624.1

122. H2O transport via diffusion (extracellular to periplasm) (H2Otex)
   H2O [extracellular space] ⇌ H2O [periplasm]
   Genes: WP_007576432.1 or WP_054932630.1 or WP_060607797.1 or WP_060610217.1 or WP_082670624.1 (can also be spontaneous)

123. H2s transport via diffusion (extracellular to periplasm) (H2Stex)
   Hydrogen sulfide [extracellular space] ⇌ Hydrogen sulfide [periplasm]
   Genes: WP_082670624.1

124. Hydrogen transport via diffusion (extracellular to periplasm) (H2tex)
   H2 [extracellular space] ⇌ H2 [periplasm]
   Genes: WP_054932630.1 or WP_060610217.1 or WP_082670624.1

125. 3-hydroxycinnamic acid transport via diffusion (extracellular to periplasm) (HCINNMtex)
   3-hydroxycinnamic acid [extracellular space] ⇌ 3-hydroxycinnamic acid [periplasm]
   Genes: WP_082670624.1

126. Mercury (Hg+2) transport via diffusion (extracellular to periplasm) (HG2tex)
   Hg2+ [extracellular space] ⇌ Hg2+ [periplasm]
   Genes: WP_082670624.1

127. L-histidine transport via diffusion (extracellular to periplasm) (HIStex)
   L-Histidine [extracellular space] ⇌ L-Histidine [periplasm]
   Genes: WP_082670624.1

128. L-homoserine transport via diffusion (extracellular to periplasm) (HOMtex)
   L-Homoserine [extracellular space] ⇌ L-Homoserine [periplasm]
   Genes: WP_082670624.1

129. 3-(3-hydroxyphenyl)propionate transport via diffusion (extracellular to periplasm) (HPPPNtex)
   3-(3-hydroxy-phenyl)propionate [extracellular space] ⇌ 3-(3-hydroxy-phenyl)propionate [periplasm]
   Genes: WP_082670624.1

130. Proton transport via diffusion (extracellular to periplasm) (Htex)
   H+ [extracellular space] ⇌ H+ [periplasm]
   Genes: WP_054932630.1 or WP_060610217.1 or WP_082670624.1

131. Hexanoate transport via diffusion (extracellular to periplasm) (HXAtex)
   Hexanoate (n-C6:0) [extracellular space] ⇌ Hexanoate (n-C6:0) [periplasm]
   Genes: WP_082670624.1

132. Hypoxanthine transport via diffusion (extracellular to periplasm) (HYXNtex)
   Hypoxanthine [extracellular space] ⇌ Hypoxanthine [periplasm]
   Genes: WP_054932630.1 or WP_060610217.1 or WP_082670624.1

133. Citrate transport via diffusion extracellular to periplasm (ICITtex)
   Isocitrate [extracellular space] ⇌ Isocitrate [periplasm]
   Genes: WP_082670624.1

134. L-idonate transport via diffusion (extracellular to periplasm) (IDONtex)
   L-Idonate [extracellular space] ⇌ L-Idonate [periplasm]
   Genes: WP_082670624.1

135. L-isoleucine transport via diffusion (extracellular to periplasm) (ILEtex)
   L-Isoleucine [extracellular space] ⇌ L-Isoleucine [periplasm]
   Genes: WP_054932630.1 or WP_060610217.1 or WP_082670624.1

136. Indole transport via diffusion (extracellular to periplasm) (INDOLEtex)
   Indole [extracellular space] ⇌ Indole [periplasm]
   Genes: WP_082670624.1

137. Inositol transport via diffusion (extracellular to periplasm) (INSTtex)
   Myo-Inositol [extracellular space] ⇌ Myo-Inositol [periplasm]
   Genes: WP_082670624.1

138. Isethionate transport via diffusion (extracellular to periplasm) (ISETACtex)
   Isethionic acid [extracellular space] ⇌ Isethionic acid [periplasm]
   Genes: WP_054932630.1 or WP_060610217.1 or WP_082670624.1

139. Potassium transport via diffusion (extracellular to periplasm) (Ktex)
   Potassium [extracellular space] ⇌ Potassium [periplasm]
   Genes: WP_054932630.1 or WP_060610217.1 or WP_082670624.1

140. L-alanyl-D-glutamate transport via diffusion (extracellular to periplasm) (LALADGLUtex)
   L-alanine-D-glutamate [extracellular space] ⇌ L-alanine-D-glutamate [periplasm]
   Genes: WP_082670624.1

141. L-alanyl-L-glutamate transport via diffusion (extracellular to periplasm) (LALALGLUtex)
   L-alanine-L-glutamate [extracellular space] ⇌ L-alanine-L-glutamate [periplasm]
   Genes: WP_082670624.1

142. Lactose transport via diffusion (extracellular to periplasm) (LCTStex)
   Lactose [extracellular space] ⇌ Lactose [periplasm]
   Genes: WP_082670624.1

143. L-leucine transport via diffusion (extracellular to periplasm) (LEUtex)
   L-Leucine [extracellular space] ⇌ L-Leucine [periplasm]
   Genes: WP_054932630.1 or WP_060610217.1 or WP_082670624.1

144. L-lactate transport via diffusion (extracellular to periplasm) (L_LACtex)
   L-Lactate [extracellular space] ⇌ L-Lactate [periplasm]
   Genes: WP_082670624.1

145. L-lysine transport via diffusion (extracellular to periplasm) (LYStex)
   L-Lysine [extracellular space] ⇌ L-Lysine [periplasm]
   Genes: WP_054932630.1 or WP_060610217.1 or WP_082670624.1

146. D-Malate transport via diffusion (extracellular to periplasm) (MALDtex)
   D-Malate [extracellular space] ⇌ D-Malate [periplasm]
   Genes: WP_082670624.1

147. Malate transport via diffusion (extracellular to periplasm) (MALtex)
   L-Malate [extracellular space] ⇌ L-Malate [periplasm]
   Genes: WP_082670624.1

148. D-mannose transport via diffusion (extracellular to periplasm) (MANtex)
   D-Mannose [extracellular space] ⇌ D-Mannose [periplasm]
   Genes: WP_082670624.1

149. Melibiose transport via diffusion (extracellular to periplasm) (MELIBtex)
   Melibiose [extracellular space] ⇌ Melibiose [periplasm]
   Genes: WP_082670624.1

150. Methanol transport via diffusion (extracellular to periplasm) (MEOHtex)
   Methanol [extracellular space] ⇌ Methanol [periplasm]
   Genes: WP_054932630.1 or WP_060610217.1 or WP_082670624.1

151. L-methionine transport via diffusion (extracellular to periplasm) (METtex)
   L-Methionine [extracellular space] ⇌ L-Methionine [periplasm]
   Genes: WP_082670624.1

152. Magnesium (Mg+2) transport via diffusion (extracellular to periplasm) (MG2tex)
   Magnesium [extracellular space] ⇌ Magnesium [periplasm]
   Genes: WP_054932630.1 or WP_060610217.1 or WP_082670624.1

153. Minocycline transport via diffusion (extracellular to periplasm) (MINCYCtex)
   Minocycline [extracellular space] ⇌ Minocycline [periplasm]
   Genes: WP_082670624.1

154. Mannitol transport via diffusion (extracellular to periplasm) (MNLtex)
   D-Mannitol [extracellular space] ⇌ D-Mannitol [periplasm]
   Genes: WP_082670624.1

155. Manganese (Mn+2) transport via diffusion (extracellular to periplasm) (MNtex)
   Mn2+ [extracellular space] ⇌ Mn2+ [periplasm]
   Genes: WP_054932630.1 or WP_060610217.1 or WP_082670624.1

156. Molybdate transport via diffusion (extracellular to periplasm) (MOBDtex)
   Molybdate [extracellular space] ⇌ Molybdate [periplasm]
   Genes: WP_054932630.1 or WP_060610217.1 or WP_082670624.1

157. Methanesulfonate transport via diffusion (extracellular to periplasm) (MSO3tex)
   Methanesulfonate [extracellular space] ⇌ Methanesulfonate [periplasm]
   Genes: WP_054932630.1 or WP_060610217.1 or WP_082670624.1

158. Nitrious oxide transport via diffusion (extracellular to periplasm) (N2Otex)
   Nitrous oxide [extracellular space] ⇌ Nitrous oxide [periplasm]
   Genes: WP_082670624.1

159. Nicotinic acid transport via diffusion (extracellular to periplasm) (NACtex)
   Nicotinate [extracellular space] ⇌ Nicotinate [periplasm]
   Genes: WP_082670624.1

160. Sodium transport via diffusion (extracellular to periplasm) (NAtex)
   Sodium [extracellular space] ⇌ Sodium [periplasm]
   Genes: WP_054932630.1 or WP_060610217.1 or WP_082670624.1

161. Ammonia transport via diffusion (extracellular to periplasm) (NH4tex)
   Ammonium [extracellular space] ⇌ Ammonium [periplasm]
   Genes: WP_054932630.1 or WP_060610217.1 or WP_082670624.1 (can also be spontaneous)

162. Nickel transport via diffusion (extracellular to periplasm) (NI2tex)
   Nickel [extracellular space] ⇌ Nickel [periplasm]
   Genes: WP_054932630.1 or WP_060610217.1 or WP_082670624.1

163. NMN transport via diffusion (extracellular to periplasm) (NMNtex)
   NMN [extracellular space] ⇌ NMN [periplasm]
   Genes: WP_082670624.1

164. Nitrite transport via diffusion (extracellular to periplasm) (NO2tex)
   Nitrite [extracellular space] ⇌ Nitrite [periplasm]
   Genes: WP_054932630.1 or WP_060610217.1 or WP_082670624.1

165. Nitrate transport via diffusion (extracellular to periplasm) (NO3tex)
   Nitrate [extracellular space] ⇌ Nitrate [periplasm]
   Genes: WP_054932630.1 or WP_060610217.1 or WP_082670624.1

166. Nitric oxide transport via diffusion (extracellular to periplasm) (NOtex)
   Nitric oxide [extracellular space] ⇌ Nitric oxide [periplasm]
   Genes: WP_082670624.1

167. Oxygen transport via diffusion (extracellular to periplasm) (O2tex)
   O2 [extracellular space] ⇌ O2 [periplasm]
   Genes: WP_082670624.1

168. Oxaloacetate transport via diffusion extracellular to periplasm (OAAtex), EC 5.3.2.2
   Oxaloacetate [extracellular space] ⇌ Oxaloacetate [periplasm]
   Genes: WP_082670624.1

169. Octanoate transport via diffusion (extracellular to periplasm) (OCTAtex)
   Octanoate (n-C8:0) [extracellular space] ⇌ Octanoate (n-C8:0) [periplasm]
   Genes: WP_082670624.1

170. Ornithine transport via diffusion (extracellular to periplasm) (ORNtex)
   Ornithine [extracellular space] ⇌ Ornithine [periplasm]
   Genes: WP_082670624.1

171. Orotate transport via diffusion (extracellular to periplasm) (OROTtex)
   Orotate [extracellular space] ⇌ Orotate [periplasm]
   Genes: WP_082670624.1

172. Phenethylacetaldehyde transport via diffusion (extracellular to periplasm) (PACALDtex)
   Phenylacetaldehyde [extracellular space] ⇌ Phenylacetaldehyde [periplasm]
   Genes: WP_082670624.1

173. L-phenylalanine transport via diffusion (extracellular to periplasm) (PHEtex)
   L-Phenylalanine [extracellular space] ⇌ L-Phenylalanine [periplasm]
   Genes: WP_082670624.1

174. Phosphate transport via diffusion (extracellular to periplasm) (PItex)
   Phosphate [extracellular space] ⇌ Phosphate [periplasm]
   Genes: WP_054932630.1 or WP_060610217.1 or WP_082670624.1

175. Propanal transport via diffusion (extracellular to periplasm) (PPALtex)
   Propanal [extracellular space] ⇌ Propanal [periplasm]
   Genes: WP_082670624.1

176. Propionate transport via diffusion (PPAtex)
   Propionate (n-C3:0) [extracellular space] ⇌ Propionate (n-C3:0) [periplasm]
   Genes: WP_054932630.1 or WP_060610217.1 or WP_082670624.1

177. 3-phenylpropionate transport via diffusion (extracellular to periplasm) (PPPNtex)
   Phenylpropanoate [extracellular space] ⇌ Phenylpropanoate [periplasm]
   Genes: WP_082670624.1

178. L-Prolinylglycine transport via diffusion (extracellular to periplasm) (PROGLYtex)
   L-Prolinylglycine [extracellular space] ⇌ L-Prolinylglycine [periplasm]
   Genes: WP_082670624.1

179. L-proline transport via diffusion (extracellular to periplasm) (PROtex)
   L-Proline [extracellular space] ⇌ L-Proline [periplasm]
   Genes: WP_082670624.1

180. Putrescine transport via diffusion (extracellular to periplasm) (PTRCtex)
   Putrescine [extracellular space] ⇌ Putrescine [periplasm]
   Genes: WP_082670624.1

181. Pyridoxamine transport via diffusion (extracellular) (PYDAMtex)
   Pyridoxamine [extracellular space] ⇌ Pyridoxamine [periplasm]
   Genes: WP_082670624.1

182. Pyridoxine transport via diffusion (extracellular) (PYDXNtex)
   Pyridoxine [extracellular space] ⇌ Pyridoxine [periplasm]
   Genes: WP_082670624.1

183. Pyridoxal transport via diffusion (extracellular) (PYDXtex)
   Pyridoxal [extracellular space] ⇌ Pyridoxal [periplasm]
   Genes: WP_082670624.1

184. Pyruvate transport via diffusion (extracellular to periplasm) (PYRtex)
   Pyruvate [extracellular space] ⇌ Pyruvate [periplasm]
   Genes: WP_054932630.1 or WP_060610217.1 or WP_082670624.1

185. Quinate transport via diffusion (extracellular to periplasm) (QUIN2tex)
   Quinate [extracellular space] ⇌ Quinate [periplasm]
   Genes: WP_082670624.1

186. Raffinose transport transport via diffusion extracellular to periplasm (RAFFtex)
   Raffinose [extracellular space] ⇌ Raffinose [periplasm]
   Genes: WP_060599508.1 or WP_082670624.1

187. Ribose transport via diffusion (extracellular to periplasm) (RIBtex)
   D-Ribose [extracellular space] ⇌ D-Ribose [periplasm]
   Genes: WP_082670624.1

188. Salicin transport transport via diffusion extracellular to periplasm (SALCNtex)
   Salicin [extracellular space] ⇌ Salicin [periplasm]
   Genes: WP_060599508.1 or WP_082670624.1

189. D-sorbitol transport via diffusion (extracellular to periplasm) (SBTtex)
   D-Sorbitol [extracellular space] ⇌ D-Sorbitol [periplasm]
   Genes: WP_082670624.1

190. L-serine transport via diffusion (extracellular to periplasm) (SERtex)
   L-Serine [extracellular space] ⇌ L-Serine [periplasm]
   Genes: WP_082670624.1

191. Shikimate transport via diffusion (extracellular to periplasm) (SKMtex)
   Shikimate [extracellular space] ⇌ Shikimate [periplasm]
   Genes: WP_082670624.1

192. Sulfite transport via diffusion (extracellular to periplasm) (SO3tex)
   Sulfite [extracellular space] ⇌ Sulfite [periplasm]
   Genes: WP_054932630.1 or WP_060610217.1 or WP_082670624.1

193. Sulfate transport via diffusion (extracellular to periplasm) (SO4tex)
   Sulfate [extracellular space] ⇌ Sulfate [periplasm]
   Genes: WP_054932630.1 or WP_060610217.1 or WP_082670624.1

194. Spermidine transport via diffusion (extracellular to periplasm) (SPMDtex)
   Spermidine [extracellular space] ⇌ Spermidine [periplasm]
   Genes: WP_082670624.1

195. Succinate transport via diffusion (extracellular to periplasm) (SUCCtex)
   Succinate [extracellular space] ⇌ Succinate [periplasm]
   Genes: WP_082670624.1

196. Sucrose transport transport via diffusion (extracellular to periplasm) (SUCRtex)
   Sucrose [extracellular space] ⇌ Sucrose [periplasm]
   Genes: WP_082670624.1

197. Sulfoaceate transport via diffusion (extracellular to periplasm) (SULFACtex)
   Sulfoacetate [extracellular space] ⇌ Sulfoacetate [periplasm]
   Genes: WP_054932630.1 or WP_060610217.1 or WP_082670624.1

198. D-tartrate transport via diffusion (extracellular to periplasm) (TARTRDtex)
   D-tartrate [extracellular space] ⇌ D-tartrate [periplasm]
   Genes: WP_082670624.1

199. Tartrate transport via diffusion (extracellular to periplasm) (TARTRtex)
   L-tartrate [extracellular space] ⇌ L-tartrate [periplasm]
   Genes: WP_082670624.1

200. Taurine transport via diffusion (extracellular to periplasm) (TAURtex)
   Taurine [extracellular space] ⇌ Taurine [periplasm]
   Genes: WP_054932630.1 or WP_060610217.1 or WP_082670624.1

201. Tetrathionate transport via diffusion extracellular to periplasm (TETtex)
   Tetrathionate [extracellular space] ⇌ Tetrathionate [periplasm]
   Genes: WP_082670624.1

202. Thymidine transport via diffusion (extracellular to periplasm) (THMDtex)
   Thymidine [extracellular space] ⇌ Thymidine [periplasm]
   Genes: WP_082670624.1

203. Thiamine transport via diffusion (extracellular to periplasm) (THMtex)
   Thiamin [extracellular space] ⇌ Thiamin [periplasm]
   Genes: WP_082670624.1

204. L-threonine transport via diffusion (extracellular to periplasm) (THRtex)
   L-Threonine [extracellular space] ⇌ L-Threonine [periplasm]
   Genes: WP_082670624.1

205. Trimethylamine N-oxide transport via diffusion (extracellular to periplasm) (TMAOtex)
   Trimethylamine N-oxide [extracellular space] ⇌ Trimethylamine N-oxide [periplasm]
   Genes: WP_082670624.1

206. Trimethylamine transport via diffusion (extracellular to periplasm) (TMAtex)
   Trimethylamine [extracellular space] ⇌ Trimethylamine [periplasm]
   Genes: WP_082670624.1

207. Trehalose transport via diffusion (extracellular to periplasm) (TREtex)
   Trehalose [extracellular space] ⇌ Trehalose [periplasm]
   Genes: WP_082670624.1

208. L-tryptophan transport via diffusion (extracellular to periplasm) (TRPtex)
   L-Tryptophan [extracellular space] ⇌ L-Tryptophan [periplasm]
   Genes: WP_082670624.1

209. Thiosulfate transport via diffusion (extracellular to periplasm) (TSULtex)
   Thiosulfate [extracellular space] ⇌ Thiosulfate [periplasm]
   Genes: WP_054932630.1 or WP_060610217.1 or WP_082670624.1

210. Tetracycline transport via diffusion (extracellular to periplasm) (TTRCYCtex)
   Tetracycline [extracellular space] ⇌ Tetracycline [periplasm]
   Genes: WP_082670624.1

211. L-tyrosine transport via diffusion (extracellular to periplasm) (TYRtex)
   L-Tyrosine [extracellular space] ⇌ L-Tyrosine [periplasm]
   Genes: WP_082670624.1

212. UMP transport via diffusion (extracellular to periplasm) (UMPtex)
   UMP [extracellular space] ⇌ UMP [periplasm]
   Genes: WP_082670624.1

213. Uracil transport via diffusion (extracellular to periplasm) (URAtex)
   Uracil [extracellular space] ⇌ Uracil [periplasm]
   Genes: WP_082670624.1

214. Urea transport via diffusion (extracellular to periplasm) (UREAtex)
   Urea [extracellular space] ⇌ Urea [periplasm]
   Genes: WP_082670624.1

215. L-valine transport via diffusion (extracellular to periplasm) (VALtex)
   L-Valine [extracellular space] ⇌ L-Valine [periplasm]
   Genes: WP_054932630.1 or WP_060610217.1 or WP_082670624.1

216. Xanthine transport via diffusion (extracellular to periplasm) (XANtex)
   Xanthine [extracellular space] ⇌ Xanthine [periplasm]
   Genes: WP_082670624.1

217. Xanthosine transport via diffusion (extracellular to periplasm) (XTSNtex)
   Xanthosine [extracellular space] ⇌ Xanthosine [periplasm]
   Genes: WP_082670624.1

218. D-xylose transport via diffusion (extracellular to periplasm) (XYLtex)
   D-Xylose [extracellular space] ⇌ D-Xylose [periplasm]
   Genes: WP_082670624.1

219. Zinc (Zn+2) transport via diffusion (extracellular to periplasm) (Zn2tex)
   Zinc [extracellular space] ⇌ Zinc [periplasm]
   Genes: WP_054932630.1 or WP_060610217.1 or WP_082670624.1